Glutamate metabolism in Escherichia coli P0298942 15
Subsystem of AGORA2 Escherichia coli P0298942 15, a genome-scale metabolic model of Escherichia coli P0298942 15, version 2.01. It holds 10 reactions and 18 genes.

reaction | equation | compartment | EC | gene rule | PMID
GLUR: glutamate racemase | D-Glutamate <=> L-glutamate | cytosol | 5.1.1.3 | 1116151.3.4603.peg | -
ABTAr: 4-aminobutyrate transaminase | 4-Aminobutanoate + 2-Oxoglutarate <=> L-glutamate + Succinic semialdehyde | cytosol | 2.6.1.19 | ECP029894215_RS16235 or ECP029894215_RS09255 | -
ALATA_L: L-Alanine Transaminase | 2-Oxoglutarate + L-alanine <=> L-glutamate + Pyruvate | cytosol | 2.6.1.2 | 1116151.3.2847.peg | -
GLNS: Glutamine Synthetase | ATP + L-glutamate + Ammonium => ADP + L-glutamine + H+ + phosphate | cytosol | 6.3.1.2 | 1116151.3.4493_18.peg | -
GLUN: glutaminase | L-glutamine + H2O => L-glutamate + Ammonium | cytosol | 1.4.1.13, 1.4.7.1, 3.5.1.2, 3.5.1.38, 4.3.3.6, 6.3.4.2, 6.3.5.2, 6.3.5.4, 6.3.5.5 | 1116151.3.2063.peg or 1116151.3.859.peg | -
GLUDC: Glutamate Decarboxylase | L-glutamate + H+ => 4-Aminobutanoate + CO2 | cytosol | 4.1.1.15 | ECP029894215_RS10105 or ECP029894215_RS10260 or ECP029894215_RS01085 | -
GLUOX: L-Glutamate:NADP+ oxidoreductase (transaminating) | 2 L-glutamate + NADP+ <=> 2-Oxoglutarate + L-glutamine + H+ + NADPH | cytosol | 1.4.1.13 | unknown gene and (ECP029894215_RS16050 or ECP029894215_RS19780) | -
GLUSx: glutamate synthase (NADH2) | 2-Oxoglutarate + L-glutamine + H+ + NADH => 2 L-glutamate + NAD+ | cytosol | 1.4.1.13 | 1116151.3.3001_2.peg or 1116151.3.3426_2.peg or 1116151.3.3901_1.peg or 1116151.3.3902_1.peg or 1116151.3.3903_2.peg | -
P5CD: 1-pyrroline-5-carboxylate dehydrogenase | 1-Pyrroline-5-carboxylate + 2 H2O + NAD+ => L-glutamate + H+ + NADH | cytosol | 1.5.1.12 | ECP029894215_RS07415 | -
PUTA3: 1-pyrroline-5-carboxylate dehydrogenase | L-Glutamate 5-semialdehyde + H2O + NAD+ => L-glutamate + 2 H+ + NADH | cytosol | 1.5.1.12 | ECP029894215_RS07415 | -